SRR9205696.asm1 (Gibbons-Lab/2021_microbiome_course_data): Alternate Carbon Metabolism
Organism: an organism or community that the file does not name
92 reactions and 75 genes.
The model file names no subsystems; reactions are grouped by the subsystem or pathway that their identifiers have in BiGG, VMH, KEGG or MetaCyc, so a group may be only a fragment of its pathway.

- (S)-Propane-1,2-diol [extracellular space] ⇌ (S)-Propane-1,2-diol [cytosol]. S-Propane-1,2-diol facilitated transport, no gene assigned.
- H+ + L-Lactaldehyde + NADH ⇌ (S)-Propane-1,2-diol + NAD+ in the cytosol. Lacaldehyde reductase (S-propane-1,2-diol forming) (EC 1.1.1.77), encoded by k141_36_23.
- (S)-Propane-1,2-diol → H2O + Propanal in the cytosol. Propanediol dehydratase (EC 4.2.1.28), no gene assigned.
- H2O + NADP+ + Propanal → 2 H+ + NADPH + Propionate (n-C3:0) in the cytosol. Aldehyde dehydrogenase (propanal, NADP), encoded by k141_47_16.
- ATP + CoA + Propionate (n-C3:0) → ADP + Phosphate + Propanoyl-CoA in the cytosol. Acetate-CoA ligase (ADP-forming) (EC 6.2.1.13), encoded by k141_35_173.
- Propanoyl-CoA + Succinate → Propionate (n-C3:0) + Succinyl-CoA in the cytosol. Propanoyl-CoA: succinate CoA-transferase (EC 2.8.3.1), encoded by k141_34_32.
- ADP + Propanoyl phosphate ⇌ ATP + Propionate (n-C3:0) in the cytosol. Propionate kinase (EC 2.7.2.15), encoded by k141_8_61.
- Succinyl-CoA → (S)-Methylmalonyl-CoA in the cytosol. Methylmalonyl-CoA mutase, encoded by k141_47_17.
- H+ + (S)-Methylmalonyl-CoA → CO2 + Propanoyl-CoA in the cytosol. Methylmalonyl-CoA decarboxylase (EC 4.1.1.41, 4.1.1.9), encoded by k141_20_104.
- Phosphate + Propanoyl-CoA → CoA + Propanoyl phosphate in the cytosol. Phosphate acetyltransferase (EC 2.3.1.222, 2.3.1.8), encoded by k141_47_89.
- (R)-Methylmalonyl-CoA ⇌ (S)-Methylmalonyl-CoA in the cytosol. Methylmalonyl-CoA epimerase (EC 5.1.99.1), encoded by k141_20_105.
- Succinyl-CoA → (R)-Methylmalonyl-CoA in the cytosol. Methylmalonyl-CoA mutase (EC 5.4.99.2), encoded by k141_47_17 or (k141_47_17 and k141_47_18).
- 3-Methylbutanoic acid + Succinyl-CoA ⇌ Isovaleryl-CoA + Succinate in the cytosol. 3-oxoacid CoA-transferase (Succinyl-CoA: 3-methylbutanoate), encoded by k141_30_4 or k141_34_32.
- 3-Hydroxypropanal + H+ + NADPH ⇌ 1,3-Propanediol + NADP+ in the cytosol. 1,3-propanediol dehydrogenase, encoded by k141_47_16.
- 1,4-alpha-D-glucan → Maltohexaose in the cytosol. Alpha-amylase, encoded by k141_36_225.
- Maltose + Maltohexaose → D-Glucose + Maltoheptaose in the cytosol. Amylomaltase (maltohexaose) (EC 2.4.1.25), encoded by k141_25_18.
- H2O + Maltoheptaose → D-Glucose + Maltohexaose in the cytosol. Maltodextrin glucosidase (maltoheptaose) (EC 3.2.1.20), encoded by k141_25_28.
- H2O + Maltohexaose → D-Glucose + Maltopentaose in the cytosol. Maltodextrin glucosidase (maltohexaose) (EC 3.2.1.20), encoded by k141_25_28.
- Maltose + Maltopentaose → D-Glucose + Maltohexaose in the cytosol. Amylomaltase (maltopentaose) (EC 2.4.1.25), encoded by k141_25_18.
- H2O + Maltopentaose → D-Glucose + Maltotetraose in the cytosol. Maltodextrin glucosidase (maltopentaose) (EC 3.2.1.20, 3.2.1.74), encoded by k141_25_28.
- Maltose + Maltotetraose → D-Glucose + Maltopentaose in the cytosol. Amylomaltase (maltotetraose) (EC 2.4.1.25), encoded by k141_25_18.
- H2O + Maltotetraose → D-Glucose + Maltotriose in the cytosol. Maltodextrin glucosidase (maltotetraose), encoded by k141_25_28.
- Maltose + Maltotriose → D-Glucose + Maltotetraose in the cytosol. Amylomaltase (maltotriose) (EC 2.4.1.25), encoded by k141_25_18.
- H2O + Maltotriose → D-Glucose + Maltose in the cytosol. Maltodextrin glucosidase (maltotriose) (EC 3.2.1.20), encoded by k141_25_28 or k141_44_53.
- Trehalose ⇌ Maltose in the cytosol. Maltose trehalose isomerase (EC 5.4.99.16), encoded by k141_25_26.
- N-acetylmuramate 6-phosphate + H2O → N-Acetyl-D-glucosamine 6-phosphate + D-Lactate in the cytosol. N-acetylmuramate 6-phosphate hydrolase (EC 4.2.1.126), encoded by k141_47_22.
- N-Acetyl-D-mannosamine 6-phosphate ⇌ N-Acetyl-D-glucosamine 6-phosphate in the cytosol. N-acetylmannosamine 6-phosphate epimerase (EC 5.1.3.9), no gene assigned.
- Methanol + NAD+ ⇌ Formaldehyde + H+ + NADH in the cytosol. Alcohol dehydrogenase (methanol) (EC 1.1.1.244), encoded by k141_36_23 or k141_47_165.
- D-Glyceraldehyde + H+ + NADH ⇌ Glycerol + NAD+ in the cytosol. Alcohol dehydrogenase (glycerol) (EC 1.1.1.21, 1.1.1.72), encoded by k141_35_87 or k141_36_23.
- ATP + Glycerol → ADP + Glycerol 3-phosphate + H+ in the cytosol. Glycerol kinase (EC 2.7.1.30), encoded by k141_58_76.
- Glycerol 3-phosphate + NADP+ ⇌ Dihydroxyacetone phosphate + H+ + NADPH in the cytosol. Glycerol-3-phosphate dehydrogenase (NADP) (EC 1.1.1.94), encoded by k141_35_220.
- Dihydroxyacetone phosphate + H2O → Dihydroxyacetone + Phosphate in the cytosol. Alkaline phosphatase (EC 3.1.3.1, 3.1.3.2), encoded by k141_10_44 or k141_20_20 or k141_33_4.
- Dihydroxyacetone + Phosphoenolpyruvate → Dihydroxyacetone phosphate + Pyruvate in the cytosol. Dihydroxyacetone phosphotransferase (EC 2.7.1.121), encoded by k141_49_62 or (k141_49_61 and k141_49_62).
- L-Rhamnulose 1-phosphate ⇌ Dihydroxyacetone phosphate + L-Lactaldehyde in the cytosol. Rhamnulose-1-phosphate aldolase (EC 4.1.2.19), encoded by k141_36_21 or k141_36_25.
- D-Tagatose 1,6-biphosphate ⇌ Dihydroxyacetone phosphate + Glyceraldehyde 3-phosphate in the cytosol. Tagatose-bisphosphate aldolase (EC 4.1.2.40), encoded by k141_14_293.
- Butanol + NAD+ ⇌ Butanal + H+ + NADH in the cytosol. Alcohol dehydrogenase (butanol) (EC 1.1.1.-), encoded by k141_36_23.
- Butanal + H2O + NAD+ → Butyrate (n-C4:0) + 2 H+ + NADH in the cytosol. Aldehyde dehydrogenase (butanal, NAD), no gene assigned.
- N-Acetyl-D-mannosamine + ATP → N-Acetyl-D-mannosamine 6-phosphate + ADP + H+ in the cytosol. N-acetyl-D-mannosamine kinase (EC 2.7.1.60), encoded by k141_14_203.
- L-Arabinose ⇌ L-Ribulose in the cytosol. L-arabinose isomerase (EC 5.3.1.4, 5.3.1.5), no gene assigned.
- ATP + L-Ribulose → ADP + H+ + L-Ribulose 5-phosphate in the cytosol. L-ribulokinase (L-ribulose) (EC 2.7.1.16), encoded by k141_58_147.
- L-Ribulose 5-phosphate ⇌ D-Xylulose 5-phosphate in the cytosol. L-ribulose-phosphate 4-epimerase (EC 5.1.3.4), encoded by k141_47_112.
- 6-Phospho-beta-D-glucosyl-(1,4)-D-glucose + H2O → D-Glucose 6-phosphate + D-Glucose in the cytosol. 6-phospho-beta-glucosidase, no gene assigned.
- D-Glucose 1-phosphate ⇌ D-Glucose 6-phosphate in the cytosol. Phosphoglucomutase (EC 5.4.2.2, 5.4.2.5, 5.4.2.8), encoded by k141_20_20 or k141_20_61 or k141_58_187 or k141_58_22.
- Cyclic diguanosine monophosphate + H2O → 5-Phosphoguanylyl(3->5)guanosine + H+ in the cytosol. 3,5-cyclic-nucleotide phosphodiesterase, encoded by k141_14_194 or k141_14_202 or k141_14_54 or k141_14_67.
- D-tartrate → H2O + Oxaloacetate in the cytosol. D(-)-tartrate dehydratase (EC 4.2.1.81), encoded by k141_14_294.
- D-Fructose 1-phosphate + H2O → D-Fructose + Phosphate in the cytosol. D-fructose 1-phosphate phosphatase, encoded by k141_20_20.
- ATP + D-Fructose → ADP + D-Fructose 6-phosphate + H+ in the cytosol. Hexokinase (D-fructose:ATP) (EC 2.7.1.1, 2.7.1.4), encoded by k141_14_118 or k141_14_203 or k141_14_227 or k141_35_119.
- D-Fructose 6-phosphate + H2O → D-Fructose + Phosphate in the cytosol. D-fructose 6-phosphate phosphatase, encoded by k141_20_20.
- D-Mannitol 1-phosphate + NAD+ ⇌ D-Fructose 6-phosphate + H+ + NADH in the cytosol. Mannitol-1-phosphate 5-dehydrogenase (EC 1.1.1.17), encoded by k141_58_15.
- D-Mannose 6-phosphate ⇌ D-Fructose 6-phosphate in the cytosol. Mannose-6-phosphate isomerase (EC 5.3.1.8), encoded by k141_25_14 or k141_47_135.
- NAD+ + D-Sorbitol 6-phosphate ⇌ D-Fructose 6-phosphate + H+ + NADH in the cytosol. Sorbitol-6-phosphate dehydrogenase (EC 1.1.1.140), no gene assigned.
- H2O + Sucrose 6-phosphate → D-Fructose + D-Glucose 6-phosphate in the cytosol. Beta-fructofuranosidase (EC 3.2.1.26), no gene assigned.
- ATP + D-Fructose 1-phosphate → ADP + D-Fructose 1,6-bisphosphate + H+ in the cytosol. Fructose-1-phosphate kinase (EC 2.7.1.56), encoded by k141_14_227.
- D-Glucosamine 6-phosphate + H2O → D-Fructose 6-phosphate + Ammonium in the cytosol. Glucosamine-6-phosphate deaminase (EC 3.5.99.6), encoded by k141_47_131 or k141_47_132.
- Beta D-Galactose → D-Galactose in the periplasm. Aldose-1-epimerase (EC 5.1.3.3), encoded by k141_30_22.
- H2O + Melibiose → D-Galactose + D-Glucose in the cytosol. A-galactosidase (melibiose) (EC 3.2.1.22), encoded by k141_36_44.
- ATP + D-Galactose ⇌ ADP + Alpha-D-Galactose 1-phosphate + H+ in the cytosol. Galactokinase (EC 2.7.1.6), encoded by k141_47_123.
- Galactitol 1-phosphate + NAD+ ⇌ H+ + NADH + D-Tagatose 6-phosphate in the cytosol. Galactitol-1-phosphate dehydrogenase (EC 1.1.1.251), no gene assigned.
- ATP + D-Tagatose 6-phosphate → ADP + H+ + D-Tagatose 1,6-biphosphate in the cytosol. Phosphofructokinase (EC 2.7.1.11, 2.7.1.144, 2.7.1.56), encoded by k141_35_118 or k141_63_124.
- Glycolate + Menaquinone 8 → Glyoxylate + Menaquinol 8 in the cytosol. Glycolate oxidase, no gene assigned.
- Hydroxypyruvate ⇌ 2-Hydroxy-3-oxopropanoate in the cytosol. Hydroxypyruvate isomerase (EC 5.3.1.22), no gene assigned.
- 2-Hydroxy-3-oxopropanoate + H+ + NADH ⇌ (R)-Glycerate + NAD+ in the cytosol. Tartronate semialdehyde reductase (EC 1.1.1.60), no gene assigned.
- H+ + Hydroxypyruvate + NADH → (R)-Glycerate + NAD+ in the cytosol. Hydroxypyruvate reductase (NADH) (EC 1.1.1.26, 1.1.1.29, 1.1.1.81), encoded by k141_14_402 or k141_20_55 or k141_35_182 or k141_58_116.
- H+ + Hydroxypyruvate + NADPH → (R)-Glycerate + NADP+ in the cytosol. Hydroxypyruvate reductase (NADPH) (EC 1.1.1.79, 1.1.1.81), encoded by k141_58_116.
- Myo-Inositol + O2 ⇌ D-Glucuronate + H2O + H+ in the cytosol. Myo-Inositol:oxygen oxidoreductase (EC 1.13.99.1), no gene assigned.
- H2O + Lactose → D-Galactose + D-Glucose in the cytosol. B-galactosidase (EC 3.2.1.108, 3.2.1.23), encoded by k141_44_46 or k141_57_69.
- H2O + Lactose → D-Galactose + D-Glucose in the periplasm. B-galactosidase (EC 3.2.1.108, 3.2.1.23), encoded by k141_14_255 or k141_57_70.
- L-Lyxose → L-Xylulose in the cytosol. Lyxose isomerase (EC 5.3.1.-), encoded by k141_36_22.
- ATP + L-Xylulose → ADP + H+ + L-Xylulose 5-phosphate in the cytosol. L-xylulokinase (EC 2.7.1.53), encoded by k141_58_147.
- L-Xylulose 5-phosphate → L-Ribulose 5-phosphate in the cytosol. L-xylulose 5-phosphate 3-epimerase (EC 5.-.-.-, 5.1.3.22), no gene assigned.
- 2-Oxobutanoate + CoA → Formate + Propanoyl-CoA in the cytosol. 2-Oxobutanoate formate lyase (EC 2.3.1.54), encoded by k141_14_236 or k141_30_17 or k141_30_18 or (k141_14_235 and k141_14_236) or (k141_14_235 and k141_30_18) or (k141_30_17 and k141_30_18).
- D-Mannose 1-phosphate ⇌ D-Mannose 6-phosphate in the cytosol. Phosphomannomutase (EC 5.4.2.8), encoded by k141_58_187 or k141_58_22.
- H+ + D-Lactaldehyde + NADPH → (R)-Propane-1,2-diol + NADP+ in the cytosol. Propane-1,2-diol:NADP+ 1-oxidoreductase (EC 1.1.1), encoded by k141_44_95 or k141_58_113.
- Alpha-D-Ribose 1-phosphate ⇌ Alpha-D-Ribose 5-phosphate in the cytosol. Phosphopentomutase (EC 5.4.2.2, 5.4.2.7), encoded by k141_58_187 or k141_58_22.
- 2-Deoxy-D-ribose 1-phosphate ⇌ 2-Deoxy-D-ribose 5-phosphate in the cytosol. Phosphopentomutase 2 (deoxyribose) (EC 5.4.2.7), no gene assigned.
- 2-Deoxy-D-ribose 5-phosphate → Acetaldehyde + Glyceraldehyde 3-phosphate in the cytosol. Deoxyribose-phosphate aldolase (EC 4.1.2.4), encoded by k141_14_139.
- Acetaldehyde + H2O + NADP+ → Acetate + 2 H+ + NADPH in the cytosol. Aldehyde dehydrogenase (acetaldehyde, NADP) (EC 1.2.1.-, 1.2.1.4, 1.2.1.5), encoded by k141_47_16.
- L-Rhamnose ⇌ L-Rhamnulose in the cytosol. L-rhamnose isomerase (EC 5.3.1.14), encoded by k141_36_22.
- ATP + L-Rhamnulose → ADP + H+ + L-Rhamnulose 1-phosphate in the cytosol. Rhamnulokinase (EC 2.7.1.5), encoded by k141_36_21.
- H2O + D-Ribulose 5-phosphate → Phosphate + D-Ribulose in the cytosol. Ribulose-5-Phosphate Phosphatase, encoded by k141_20_20.
- H2O + Sucrose → D-Fructose + D-Glucose in the cytosol. Sucrose hydrolyzing enzyme (EC 2.4.1.10, 2.4.1.4, 2.4.1.9, 3.2.1.10, 3.2.1.20, 3.2.1.26, 3.2.1.48), encoded by k141_25_27 or k141_25_28.
- H2O + Alpha,alpha'-Trehalose 6-phosphate → D-Glucose 6-phosphate + D-Glucose in the cytosol. Trehalose-6-phosphate hydrolase (EC 3.2.1.122, 3.2.1.93), encoded by k141_25_26 or k141_25_28.
- H2O + Alpha,alpha'-Trehalose 6-phosphate → Phosphate + Trehalose in the cytosol. Trehalose-phosphatase (EC 3.1.3.12), encoded by k141_8_61.
- UDPglucose ⇌ UDPgalactose in the cytosol. UDPglucose 4-epimerase (EC 5.1.3.2), encoded by k141_14_51 or k141_36_140 or k141_44_122.
- H2O + UDPglucose → D-Glucose 1-phosphate + 2 H+ + UMP in the periplasm. UDPglucose pyrophosphohydrolase (EC 3.6.1.45, 3.6.1.8, 3.6.1.9), no gene assigned.
- FAD + Pentanoyl-CoA ⇌ FADH2 + Pent-2-enoyl-CoA in the cytosol. Acyl-CoA dehydrogenase (pentanoyl-CoA), encoded by k141_63_114.
- D-Xylose ⇌ D-Xylulose in the cytosol. Xylose isomerase (EC 5.3.1.5), no gene assigned.
- ATP + D-Xylulose → ADP + H+ + D-Xylulose 5-phosphate in the cytosol. Xylulokinase (EC 2.7.1.17), encoded by k141_58_147.
- ATP + D-Gluconate → 6-Phospho-D-gluconate + ADP + H+ in the cytosol. Gluconokinase (EC 2.7.1.12), encoded by k141_58_147.
- 6-Phospho-D-gluconate + H2O → D-Gluconate + Phosphate in the cytosol. Phosphogluconate phosphatase, encoded by k141_20_20.
- ATP + CoA + Phenylacetic acid → AMP + Phenylacetyl-CoA + Diphosphate in the cytosol. Phenylacetate-CoA ligase (EC 6.2.1.30), encoded by k141_44_36.
- H2O + Phenylacetyl-CoA → CoA + H+ + Phenylacetic acid in the cytosol. Phenylacetyl-CoA thioesterase, no gene assigned.

Genes: k141_47_16, k141_36_225, k141_35_173, k141_47_22, k141_36_23, k141_47_165, k141_35_87, k141_10_44, k141_20_20, k141_33_4, k141_25_18, k141_14_203, k141_14_194, k141_14_202, k141_14_54, k141_14_67, k141_49_62, k141_49_61, k141_14_139, k141_14_294, k141_14_227, k141_35_220, k141_47_131, k141_47_132, k141_47_123, k141_30_22, k141_36_44, k141_58_76, k141_58_147, k141_14_118, k141_35_119, k141_14_402, k141_20_55, k141_35_182, k141_58_116, k141_44_46, k141_57_69, k141_14_255, k141_57_70, k141_36_22, k141_58_15, k141_25_14, k141_47_135, k141_25_28, k141_44_53, k141_20_104, k141_20_105, k141_47_17, k141_47_18, k141_25_26, k141_14_236, k141_30_17, k141_30_18, k141_14_235, k141_30_4, k141_34_32, k141_44_36, k141_35_118, k141_63_124, k141_20_61, k141_58_187, k141_58_22, k141_8_61, k141_44_95, k141_58_113, k141_47_89, k141_47_112, k141_36_21, k141_36_25, k141_25_27, k141_14_293, k141_14_51, k141_36_140, k141_44_122, k141_63_114